iGC535_HCO3High (abzuniga22/gem3): Pollutants degradation
Organism: Nitrosomonas europaea
8 reactions and 9 genes.

1. Benzene oxidation (BENZOXI2)
   O2 [periplasm] + Ubiquinol-8 [cytosol] + Benzene [periplasm] => H2O [periplasm] + Ubiquinone-8 [cytosol] + Phenol [periplasm]
   Genes: (ALW85_RS04935) and (ALW85_RS04940) and (ALW85_RS04945) and (ALW85_RS10745) and (ALW85_RS10750) and (ALW85_RS10755)

2. Phenol transport via diffusion (extra-organism to periplasm) (PHENOLtex)
   Phenol [periplasm] <=> Phenol [exit]
   Genes: ALW85_RS13290 or ALW85_RS05345

3. Phenol oxidation (PHENOLOXI)
   O2 [periplasm] + Ubiquinol-8 [cytosol] + Phenol [periplasm] => H2O [periplasm] + Ubiquinone-8 [cytosol] + Hydroquinone [periplasm]
   Genes: (ALW85_RS04935) and (ALW85_RS04940) and (ALW85_RS04945) and (ALW85_RS10745) and (ALW85_RS10750) and (ALW85_RS10755)

4. Toluene monooxygenase (XMO2)
   O2 [periplasm] + Ubiquinol-8 [cytosol] + Toluene [periplasm] => H2O [periplasm] + Ubiquinone-8 [cytosol] + Benzyl alcohol [periplasm]

5. Benzyl alcohol dehydrogenase amo (BZALDHMono)
   O2 [periplasm] + Ubiquinol-8 [cytosol] + Benzyl alcohol [periplasm] => 2 H2O [periplasm] + Ubiquinone-8 [cytosol] + Benzaldehyde [periplasm]
   Genes: (ALW85_RS04935) and (ALW85_RS04940) and (ALW85_RS04945) and (ALW85_RS10745) and (ALW85_RS10750) and (ALW85_RS10755)

6. Chlorobenzene oxidation (chlbenOXI)
   O2 [periplasm] + Ubiquinol-8 [cytosol] + Chlorobenzene [periplasm] => H2O [periplasm] + Ubiquinone-8 [cytosol] + 4-Chlorophenol [periplasm]
   Genes: (ALW85_RS10745) and (ALW85_RS10750) and (ALW85_RS10755) and (ALW85_RS04940) and (ALW85_RS04945) and (ALW85_RS07390) and (ALW85_RS04935)

7. Naphthalene oxidation (NPHTLoxi)
   O2 [periplasm] + Ubiquinol-8 [cytosol] + Naphthalene [periplasm] => H2O [periplasm] + Ubiquinone-8 [cytosol] + 2-Naphthol [periplasm]
   Genes: (ALW85_RS10745) and (ALW85_RS10750) and (ALW85_RS10755) and (ALW85_RS04940) and (ALW85_RS04945) and (ALW85_RS07390) and (ALW85_RS04935)

8. Naphthalene oxidation (NPHTLoxi2)
   O2 [periplasm] + Ubiquinol-8 [cytosol] + Naphthalene [periplasm] => H2O [periplasm] + Ubiquinone-8 [cytosol] + 1-Naphthol [periplasm]
   Genes: (ALW85_RS10745) and (ALW85_RS10750) and (ALW85_RS10755) and (ALW85_RS04940) and (ALW85_RS04945) and (ALW85_RS07390) and (ALW85_RS04935)